CAKI_1_Zielinski_2017_core (PhysiCelldFBA/dfba_sbml_models): Sphingolipid metabolism
Organism: Homo sapiens
5 reactions and 5 genes.
The model file names no subsystems; reactions are grouped by the subsystem or pathway that their identifiers have in BiGG, VMH, KEGG or MetaCyc, so a group may be only a fragment of its pathway.

1. serine C-palmitoyltransferase (SERPT), EC 2.3.1.50
   H+ + Palmitoyl-CoA (n-C16:0CoA) + L-Serine -> 3-Dehydrosphinganine + CO2 + CoA  (cytosol)
   Genes: SPTLC1 and SPTLC2

2. 3-Dehydrosphinganine reductase (3DSPHR), EC 1.1.1.102
   3-Dehydrosphinganine + H+ + NADH -> NAD+ + Sphinganine  (cytosol)
   Genes: KDSR

3. dihydrosphingosine N-acyltransferase (DSAT)
   R total Coenzyme A + Sphinganine -> CoA + dihydroceramide (homo sapiens) + H+  (cytosol)

4. dihydroceramide desaturase (DHCRD1)
   dihydroceramide (homo sapiens) + NAD+ -> ceramide (homo sapiens) + H+ + NADH  (cytosol)
   Genes: DEGS1 or DEGS1

5. Sphingomyelin synthase (homo sapiens) (SMS)
   ceramide (homo sapiens) + Phosphatidylcholine (homo sapiens) -> diacylglycerol (homo sapiens) + sphingomyelin (homo sapiens)  (cytosol)
   Genes: SGMS1

Genes: KDSR, DEGS1, SPTLC1, SPTLC2, SGMS1